AGORA2 Cutibacterium acnes HL038PA1: Nucleotide interconversion
Organism: Cutibacterium acnes HL038PA1
72 reactions and 47 genes.

reaction | equation | compartment | EC | gene rule | PMID
2,3-Cyclic UMP 3-nucleotidohydrolase | 2,3-cyclic UMP(1-) + H2O → 3-UMP(2-) + H+ | cytosol | 3.1.4.16 | HMPREF9583_RS06325 | -
2,3-Cyclic CMP 3-nucleotidohydrolase | 2,3-Cyclic CMP + H2O → 3-cmp + H+ | cytosol | 3.1.4.16 | HMPREF9583_RS06325 | -
2,3-Cyclic AMP 3-nucleotidohydrolase | 2,3-Cyclic AMP + H2O → 3-AMP(2-) + H+ | cytosol | 3.1.4.16 | HMPREF9583_RS06325 | -
2,3-Cyclic GMP 3-nucleotidohydrolase | 2,3-Cyclic GMP + H2O → 3-GMP + H+ | cytosol | 3.1.4.16 | HMPREF9583_RS06325 | -
Adenylate Kinase | AMP + ATP ⇌ 2 ADP | cytosol | 2.7.4.3 | 765085.3.1118_17.peg | -
Adentylate Kinase (GTP) | AMP + GTP ⇌ ADP + GDP | cytosol | 2.7.4.10, 2.7.4.4 | 765085.3.1118_17.peg | -
Adenylate Cyclase | ATP → 3,5-cyclic AMP(1-) + Diphosphate | cytosol | 4.6.1.1 | HMPREF9583_RS08975 or HMPREF9583_RS08975 | -
ADPribose Diphosphatase | ADPribose + H2O → AMP + 2 H+ + alpha-D-Ribose 5-phosphate | cytosol | 3.6.1.13 | WP_002516495.1 or HMPREF9583_RS02190 | -
Adenylosuccinate Synthase | L-aspartate + GTP + IMP → N6-(1,2-Dicarboxyethyl)-AMP + GDP + 2 H+ + phosphate | cytosol | 6.3.4.4 | 765085.3.2258.peg | -
3, 5-Bisphosphate Nucleotidase | H2O + adenosine 3,5-bismonophosphate(4-) → AMP + phosphate | cytosol | 3.1.3.7, 3.1.3.97 | - | -
ATPcytidine 5-Phosphotransferase | ATP + Cytidine → ADP + CMP + H+ | cytosol | 2.7.1.213, 2.7.1.48 | WP_002515978.1 | -
cytidine kinase (GTP) | Cytidine + GTP → CMP + GDP + H+ | cytosol | 2.7.1.213, 2.7.1.48 | WP_002515978.1 | -
Cytidylate Kinase (CMP) | ATP + CMP ⇌ ADP + CDP | cytosol | 2.7.4.14, 2.7.4.25 | WP_002516760.1 or HMPREF9583_RS02965 | -
adenylate kinase (CTP) | AMP + CTP ⇌ ADP + CDP | cytosol | - | 765085.3.1118_17.peg | -
Nucleoside-Diphosphate Kinase (ATP:CDP) | ATP + CDP ⇌ ADP + CTP | cytosol | 2.7.4.6 | HMPREF9583_RS04810 or WP_002515614.1 | -
ribonucleoside-triphosphate reductase (CTP) | CTP + Reduced thioredoxin → dCTP + H2O + Oxidized thioredoxin | cytosol | 1.17.4.2 | HMPREF9583_RS01745 | -
adenylate kinase (dCTP) | AMP + dCTP ⇌ ADP + dCDP | cytosol | - | 765085.3.1118_17.peg | -
Cytidylate Kinase (dCMP) | ATP + dCMP ⇌ ADP + dCDP | cytosol | 2.7.4.13, 2.7.4.14, 2.7.4.25 | HMPREF9583_RS02965 or WP_002516760.1 | -
Nucleoside-Diphosphate Kinase (ATP:dCDP) | ATP + dCDP ⇌ ADP + dCTP | cytosol | 2.7.4.6 | HMPREF9583_RS04810 or WP_002515614.1 | -
Ribonucleoside-Diphosphate Reductase (CDP) | CDP + Reduced thioredoxin → dCDP + H2O + Oxidized thioredoxin | cytosol | 1.17.4.1 | HMPREF9583_RS01660 or HMPREF9583_RS01655 | -
Deoxyguanylate Kinase (dGMP:ATP) | ATP + dGMP ⇌ ADP + dGDP | cytosol | 2.7.4.12, 2.7.4.13, 2.7.4.8 | (WP_002516820.1 or HMPREF9583_RS03060) or (HMPREF9583_RS03060 or WP_002516820.1) | -
adenylate kinase (dGTP) | AMP + dGTP ⇌ ADP + dGDP | cytosol | - | 765085.3.1118_17.peg | -
Nucleoside-Diphosphate Kinase (ATP:dGDP) | ATP + dGDP ⇌ ADP + dGTP | cytosol | 2.7.4.6 | HMPREF9583_RS04810 or WP_002515614.1 | -
Nucleoside triphosphate tripolyhydrolase | dGTP + H2O → Deoxyguanosine + triphosphate(5-) | cytosol | 3.1.5.1 | WP_002520457.1 | -
adenylate kinase (Inorganic triphosphate) | AMP + triphosphate(5-) ⇌ ADP + Diphosphate | cytosol | 2.7.4.3 | HMPREF9583_RS06490 or WP_002515951.1 | -
Deoxyuridine Kinase (ATP:Deoxyuridine) | ATP + Deoxyuridine → ADP + dUMP + H+ | cytosol | 2.7.1.145, 2.7.1.21 | HMPREF9583_RS03770 or WP_002518996.1 | -
Thymidylate Synthase | dUMP + 5,10-Methylenetetrahydrofolate → 7,8-Dihydrofolate + dTMP | cytosol | 2.1.1.45 | 765085.3.11_20.peg | -
DTMP Kinase | ATP + dTMP → ADP + dTDP | cytosol | 2.7.4.12, 2.7.4.13, 2.7.4.9 | HMPREF9583_RS09235 or WP_002517149.1 | -
adenylate kinase (dTTP) | AMP + dTTP ⇌ ADP + dTDP | cytosol | - | 765085.3.1118_17.peg | -
Nucleoside-Diphosphate Kinase (ATP:dTDP) | ATP + dTDP ⇌ ADP + dTTP | cytosol | 2.7.4.6 | HMPREF9583_RS04810 or WP_002515614.1 | -
ATP:dUMP Phosphotransferase | ATP + dUMP ⇌ ADP + dUDP | cytosol | 3.2.1.18 | (WP_002516820.1 or HMPREF9583_RS03060) or WP_002517149.1 | -
adenylate kinase (dUTP) | AMP + dUTP ⇌ ADP + dUDP | cytosol | - | 765085.3.1118_17.peg | -
Nucleoside-Diphosphate Kinase (ATP:dUDP) | ATP + dUDP ⇌ ADP + dUTP | cytosol | 2.7.4.6 | HMPREF9583_RS04810 or WP_002515614.1 | -
Deoxyuridine Phosphorylase | Deoxyuridine + phosphate ⇌ 2-Deoxy-D-ribose 1-phosphate + uracil | cytosol | 2.4.2.1, 2.4.2.2, 2.4.2.3, 2.4.2.4 | HMPREF9583_RS07005 or WP_002519602.1 | -
IMP Dehydrogenase | H2O + IMP + NAD+ → H+ + NADH + Xanthosine 5-phosphate | cytosol | 1.1.1.205 | 765085.3.1045_19.peg | -
GMP Synthase | ATP + L-glutamine + H2O + Xanthosine 5-phosphate → AMP + L-glutamate + GMP + 2 H+ + Diphosphate | cytosol | 6.3.5.2 | 765085.3.1049_18.peg or 765085.3.1050_17.peg or 765085.3.1365_17.peg | -
Guanylate Kinase (GMP:ATP) | ATP + GMP ⇌ ADP + GDP | cytosol | 2.7.4.8 | (HMPREF9583_RS03060 or WP_002516820.1) or (WP_002516820.1 or HMPREF9583_RS03060) | -
guanylate kinase (GMPdATP) | dATP + GMP ⇌ dADP + GDP | cytosol | 2.7.4.8 | WP_002516820.1 or HMPREF9583_RS03060 | -
adenylate kinase (dATP) | AMP + dATP ⇌ ADP + dADP | cytosol | - | 765085.3.1118_17.peg | -
Nucleoside-Diphosphate Kinase (ATP:dADP) | ATP + dADP ⇌ ADP + dATP | cytosol | 2.7.4.6 | HMPREF9583_RS04810 or WP_002515614.1 | -
ATP:AMP Phosphotransferase Ec:2.7.4.11 | ATP + dAMP(2-) ⇌ ADP + dADP | cytosol | 2.7.4.11 | WP_002515951.1 or HMPREF9583_RS06490 | -
5-Nucleotidase (GMP) | GMP + H2O → Guanosine + phosphate | cytosol | 3.1.3.5 | HMPREF9583_RS01545 or HMPREF9583_RS01535 or HMPREF9583_RS01540 | -
Guanosine ribohydrolase | Guanosine + H2O → Guanine + D-ribose | cytosol | 3.2.2.1 | WP_002519490.1 or HMPREF9583_RS01445 | -
Guanosine Aminohydrolase | Guanosine + H2O + H+ ⇌ Ammonium + xanthosine | cytosol | 3.5.4.15 | WP_002520514.1 or HMPREF9583_RS03375 | -
Purine-Nucleoside Phosphorylase (Xanthosine) | phosphate + xanthosine ⇌ alpha-D-Ribose 1-phosphate + Xanthine | cytosol | 2.4.2.-, 2.4.2.1 | HMPREF9583_RS07005 or WP_002519602.1 | -
Purine-Nucleoside Phosphorylase (Adenosine) | Adenosine + phosphate ⇌ Adenine + alpha-D-Ribose 1-phosphate | cytosol | 2.4.2.1 | HMPREF9583_RS07005 or WP_002519602.1 | -
Xanthosine hydrolase | H2O + xanthosine → D-ribose + Xanthine | cytosol | 3.2.2.8 | HMPREF9583_RS01445 or WP_002519490.1 | -
5-Nucleotidase (XMP) | H2O + Xanthosine 5-phosphate → phosphate + xanthosine | cytosol | 3.1.3.5 | HMPREF9583_RS01540 or HMPREF9583_RS01535 or HMPREF9583_RS01545 | -
Inosine hydrolase | H2O + Inosine → Hypoxanthine + D-ribose | cytosol | 3.2.2.8 | HMPREF9583_RS01445 or WP_002519490.1 | -
Nucleoside-Diphosphate Kinase (ATP:GDP) | ATP + GDP ⇌ ADP + GTP | cytosol | 2.7.4.6 | HMPREF9583_RS04810 or WP_002515614.1 | -
Nucleoside-Diphosphate Kinase (ATP:DIDP) | ATP + dIDP ⇌ ADP + dITP(4-) | cytosol | 2.7.4.6 | WP_002515614.1 | -
Nucleoside-Diphosphate Kinase (ATP:UDP) | ATP + UDP ⇌ ADP + UTP | cytosol | 2.7.4.6 | 765085.3.1476_16.peg | -
CTP Synthase (NH3) | ATP + Ammonium + UTP → ADP + CTP + 2 H+ + phosphate | cytosol | 6.3.4.2 | HMPREF9583_RS02185 or (WP_002516335.1 or HMPREF9583_RS02070) | -
UTPcytidine 5-phosphotransferase | Cytidine + UTP → CMP + H+ + UDP | cytosol | 2.7.1.48 | WP_002515978.1 | -
ribonucleoside-triphosphate reductase (UTP) | Reduced thioredoxin + UTP → dUTP + H2O + Oxidized thioredoxin | cytosol | 1.17.4.2 | HMPREF9583_RS01745 | -
Uridine triphosphate:AMP phosphotransferase | AMP + UTP ⇌ ADP + UDP | cytosol | 2.7.4.10 | 765085.3.1118_17.peg | -
ATP:nucleoside-phosphate phosphotransferase | ATP + Nucleoside phosphate ⇌ ADP + Nucleoside diphosphate | cytosol | - | HMPREF9583_RS03060 or WP_002516820.1 | -
5-Nucleotidase (dAMP) | dAMP(2-) + H2O → 2-deoxyadenosine + phosphate | cytosol | 3.1.3.5, 3.1.3.89 | HMPREF9583_RS01540 or HMPREF9583_RS01535 or HMPREF9583_RS01545 | -
Deoxyadenosine Deaminase | 2-deoxyadenosine + H2O + H+ → Deoxyinosine + Ammonium | cytosol | 3.5.4.4 | WP_002519568.1 or HMPREF9583_RS06150 | -
5-Nucleotidase (AMP) | AMP + H2O → Adenosine + phosphate | cytosol | 3.1.3.5 | HMPREF9583_RS01535 or HMPREF9583_RS01540 or HMPREF9583_RS01545 | -
Adenosine Kinase | Adenosine + ATP → ADP + AMP + H+ | cytosol | 2.7.1.20, 2.7.1.74 | HMPREF9583_RS04970 or WP_002519108.1 | -
5-Nucleotidase (dGMP) | dGMP + H2O → Deoxyguanosine + phosphate | cytosol | 3.1.3.5, 3.1.3.89 | HMPREF9583_RS01545 or HMPREF9583_RS01535 or HMPREF9583_RS01540 | -
Ribonucleoside-Diphosphate Reductase (ADP) | ADP + Reduced thioredoxin → dADP + H2O + Oxidized thioredoxin | cytosol | 1.17.4.1 | HMPREF9583_RS01660 or HMPREF9583_RS01655 | -
Ribonucleoside-Diphosphate Reductase (GDP) | GDP + Reduced thioredoxin → dGDP + H2O + Oxidized thioredoxin | cytosol | 1.17.4.1 | HMPREF9583_RS01660 or HMPREF9583_RS01655 | -
Ribonucleoside-Diphosphate Reductase (UDP) | Reduced thioredoxin + UDP → dUDP + H2O + Oxidized thioredoxin | cytosol | 1.17.4.1 | HMPREF9583_RS01660 or HMPREF9583_RS01655 | -
ribonucleoside-triphosphate reductase (ATP) | ATP + Reduced thioredoxin → dATP + H2O + Oxidized thioredoxin | cytosol | 1.17.4.2 | HMPREF9583_RS01745 | -
ribonucleoside-triphosphate reductase (GTP) | GTP + Reduced thioredoxin → dGTP + H2O + Oxidized thioredoxin | cytosol | 1.17.4.2 | HMPREF9583_RS01745 | -
Sulfate Adenylyltransferase | ATP + H+ + sulfate → 5-adenylyl sulfate(2-) + Diphosphate | cytosol | 2.7.7.4 | 765085.3.226_4.peg or 765085.3.228_11.peg | -
Thymidine Kinase (ATP:Thymidine) | ATP + Thymidine → ADP + dTMP + H+ | cytosol | 2.7.1.145, 2.7.1.21 | WP_002518996.1 or HMPREF9583_RS03770 | -
UMP Kinase | ATP + UMP ⇌ ADP + UDP | cytosol | 2.7.4.14, 2.7.4.22, 2.7.4.4 | (HMPREF9583_RS06490 or WP_002515951.1) or (WP_002516820.1 or HMPREF9583_RS03060) | -
ITPcytidine 5-phosphotransferase | Cytidine + ITP(3-) → CMP + H+ + IDP(3-) | cytosol | 2.7.4.14 | WP_002516760.1 or HMPREF9583_RS02965 | -
Nucleoside-Diphosphate Kinase (ATP:IDP) | ATP + IDP(3-) ⇌ ADP + ITP(3-) | cytosol | 2.7.4.6 | HMPREF9583_RS04810 or WP_002515614.1 | -